One subsystem of gapfilled_cpd00149_c0 (C-CoMP-STC/GEM-mit1002), a genome-scale metabolic model of an organism or community that the file does not name: 9 reactions and 9 genes.
The model file names no subsystems; reactions are grouped by the subsystem or pathway that their identifiers have in BiGG, VMH, KEGG or MetaCyc, so a group may be only a fragment of its pathway.

1. 1-Deoxy-D-xylulose-5-phosphate isomeroreductase, EC 1.1.1.267
   NADP + 2-C-methyl-D-erythritol4-phosphate ⇌ NADPH + H+ + 1-deoxy-D-xylulose5-phosphate  (cytosol)
   Genes: 984

2. (R)-Mevalonate:NADP+ oxidoreductase (CoA acylating), EC 1.1.1.34
   2 NADPH + 2 H+ + HMG-CoA → 2 NADP + CoA + Mevalonic acid  (cytosol)
   Genes: 3531 or 776

3. 1-hydroxy-2-methyl-2-(E)-butenyl 4-diphosphate reductase (dmpp), EC 1.17.1.2
   NADH + H+ + 1-Hydroxy-2-methyl-2-butenyl 4-diphosphate → H2O + NAD + DMAPP  (cytosol)
   Genes: 2649

4. CTP: 2-C-Methyl-D-erythritol 4-phosphate cytidylyltransferase, EC 2.7.7.60
   CTP + 2-C-methyl-D-erythritol4-phosphate → PPi + 4--cytidine5-diphospho-2-C-methyl-D-erythritol  (cytosol)
   Genes: 611

5. ATP:4-(Cytidine 5'-diphospho)-2-C-methyl-D-erythritol 2-phosphotransferase, EC 2.7.1.148
   ATP + 4--cytidine5-diphospho-2-C-methyl-D-erythritol → ADP + H+ + 2-phospho-4--cytidine5-diphospho-2-C-methyl-D-erythritol  (cytosol)
   Genes: 1449

6. 2-Phospho-4-(cytidine 5'-diphospho)-2-C-methyl-D-erythritol CMP-lyase (cyclizing), EC 4.6.1.12
   2-phospho-4--cytidine5-diphospho-2-C-methyl-D-erythritol ⇌ CMP + 2-C-methyl-D-erythritol2-4-cyclodiphosphate  (cytosol)
   Genes: 610

7. isopentenyl-diphosphate:NAD(P)+ oxidoreductase, EC 1.17.1.2
   NADPH + H+ + 1-Hydroxy-2-methyl-2-butenyl 4-diphosphate → H2O + NADP + Isopentenyldiphosphate  (cytosol)
   Genes: 2649

8. Geranyl-diphosphate:isopentenyl-diphosphate geranyltrans-transferase, EC 2.5.1.10
   Isopentenyldiphosphate + Geranyldiphosphate → PPi + H+ + Farnesyldiphosphate  (cytosol)
   Genes: 2602

9. (2E,6E)-farnesyl-diphosphate:isopentenyl-diphosphate farnesyltranstransferase (adding 5 isopentenyl units), EC 2.5.1.90
   5 Isopentenyldiphosphate + Farnesyldiphosphate → 5 PPi + 5 H+ + Farnesylfarnesylgeraniol  (cytosol)
   Genes: 559

Genes: 984, 3531, 776, 610, 1449, 2649, 611, 2602, 559

Subsystem: Terpenoid backbone biosynthesis